Lysine metabolism in an organism or community that the file does not name
Subsystem of SRR9206104.asm1 (Gibbons-Lab/2021_microbiome_course_data), a genome-scale metabolic model of an organism or community that the file does not name. It holds 8 reactions and 3 genes.
The model file names no subsystems; reactions are grouped by the subsystem or pathway that their identifiers have in BiGG, VMH, KEGG or MetaCyc, so a group may be only a fragment of its pathway.

- 1,5-Diaminopentane + 2-Oxoglutarate => L-Glutamate + H2O + H+ + Piperideine in the cytosol. Cadaverine aminotranferase, no gene assigned. MetaNetX MNXR97139.
- 5-Aminopentanoate + 2-Oxoglutarate <=> L-Glutamate + 5-Oxopentanoate in the cytosol. 5-aminopentanoate:2-oxoglutarate aminotransferase (EC 2.6.1.48), encoded by k141_603_52. Rhea 10212, 10213; KEGG R02274; MetaNetX MNXR95904.
- H2O + NAD+ + 5-Oxopentanoate <=> Glutarate + 2 H+ + NADH in the cytosol. Glutarate-semialdehyde:NAD+ oxidoreductase (EC 1.2.1.20), no gene assigned. Rhea 12064, 12065; KEGG R02401; MetaNetX MNXR102248.
- ATP + CoA + Glutarate => ADP + Glutaryl-CoA mitochondria + Phosphate in the cytosol. Glutaryl-CoA synthetase (EC 6.2.1.6), encoded by k141_1085_416. Rhea 14169, 14170; KEGG R02402; MetaNetX MNXR100212.
- S-Glutaryldihydrolipoamide + CoA <=> Dihydrolipoamide + Glutaryl-CoA mitochondria in the cytosol. Glutaryl CoAdihydrolipoamide S succinyltransferase (EC 2.3.1.61), encoded by k141_747_82. MetaNetX MNXR100213.
- FAD + Glutaryl-CoA mitochondria + H+ => Crotonoyl-CoA + CO2 + FADH2 in the cytosol. Glutaryl-CoA dehydrogenase (citosol) (EC 1.3.8.6, 1.3.99.7), no gene assigned. Rhea 13389, 13390; KEGG R02487; MetaNetX MNXR100293.
- 2 H2O + NAD+ + Piperideine => 5-Aminopentanoate + H+ + NADH in the cytosol. Piperideine dehydrogenase (EC 1.5.1), no gene assigned. MetaNetX MNXR103138.
- 2 Oxoadipate + H+ + Lipoamide => S-Glutaryldihydrolipoamide + CO2 in the cytosol. 2 Oxoadipatelipoamde 2 oxidoreductase decarboxylating and acceptor succinylating (EC 1.2.4.2), encoded by k141_747_82. MetaNetX MNXR102246.

Genes: k141_603_52, k141_1085_416, k141_747_82